De Novo Triacylglycerol Biosynthesis TG(18:1(9Z)/22:0/22:5(4Z,7Z,10Z,13Z,16Z)) (SMP0066585, PW067595)

Organism: Mus musculus
Category: Metabolic

Description
A triglyceride (TG, triacylglycerol, TAG, or triacylglyceride) is an ester derived from glycerol and three fatty acids. Triglycerides are the main constituents of body fat in humans and other animals, as well as vegetable fat. They are also present in the blood to enable the bidirectional transference of adipose fat and blood glucose from the liver, and are a major component of human skin oils (Wikipedia). De novo biosynthesis of triglycerides is also known as the phosphatidic acid pathway, and it is mainly associated with the liver and adipose tissue. All membrane-localized enzymes are coloured dark green in the image. First, dihydroxyacetone phosphate (or glycerone phosphate) from glycolysis is used by the cytosolic enzyme glycerol-3-phosphate dehydrogenase [NAD(+)] to synthesize sn-glycerol 3-phosphate. Second, the mitochondrial outer membrane enzyme glycerol-3-phosphate acyltransferase esterifies an acyl-group to the sn-1 position of sn-glycerol 3-phosphate to form 1-acyl-sn-glycerol 3-phosphate (lysophosphatidic acid or LPA). The next three steps are localized to the endoplasmic reticulum membrane. The enzyme 1-acyl-sn-glycerol-3-phosphate acyltransferase converts LPA into phosphatidic acid (1,2-diacyl-sn-glycerol 3-phosphate) by esterifying an acyl-group to the sn-2 position of the glycerol backbone. Next, magnesium-dependent phosphatidate phosphatase catalyzes the conversion of phosphatidic acid into diacylglycerol. Last, the enzyme diacylglycerol O-acyltransferase synthesizes triacylglycerol from diacylglycerol and a fatty acyl-CoA.

Proteins
Diacylglycerol O-acyltransferase 1 (Dgat1, Q9Z2A7); Glycerol-3-phosphate acyltransferase 1, mitochondrial (Gpam, Q61586); Phosphatidate phosphatase LPIN1 (Lpin1, Q91ZP3); 1-acyl-sn-glycerol-3-phosphate acyltransferase beta (Agpat2, Q8K3K7); Glycerol-3-phosphate dehydrogenase [NAD(+)], cytoplasmic (Gpd1, P13707)

Metabolites
Coenzyme A; DG(18:1(9Z)/22:0/0:0); Dihydroxyacetone phosphate; Docosanoyl-CoA; Glycerol 3-phosphate; Hydrogen Ion; LPA(18:1(9Z)/0:0); NAD; NADH; Oleoyl-CoA; Osbondoyl-CoA; PA(18:1(9Z)/22:0); Phosphate; TG(18:1(9Z)/22:0/22:5(4Z,7Z,10Z,13Z,16Z)); Water

Steps
1. NADH + Dihydroxyacetone phosphate + Hydrogen Ion => NAD + Glycerol 3-phosphate; enzyme: Glycerol-3-phosphate dehydrogenase [NAD(+)], cytoplasmic (Gpd1)
2. Oleoyl-CoA + Glycerol 3-phosphate => Coenzyme A + LPA(18:1(9Z)/0:0); enzyme: Glycerol-3-phosphate acyltransferase 1, mitochondrial (Gpam)
3. Transport: LPA(18:1(9Z)/0:0) [Mitochondrial Outer Membrane] => LPA(18:1(9Z)/0:0) [Endoplasmic Reticulum Membrane]
4. LPA(18:1(9Z)/0:0) + Docosanoyl-CoA => Coenzyme A + PA(18:1(9Z)/22:0); enzyme: 1-acyl-sn-glycerol-3-phosphate acyltransferase beta (Agpat2)
5. Water + PA(18:1(9Z)/22:0) => DG(18:1(9Z)/22:0/0:0) + Phosphate; enzyme: Phosphatidate phosphatase LPIN1 (Lpin1)
6. Osbondoyl-CoA + DG(18:1(9Z)/22:0/0:0) => Coenzyme A + TG(18:1(9Z)/22:0/22:5(4Z,7Z,10Z,13Z,16Z)); enzyme: Diacylglycerol O-acyltransferase 1 (Dgat1)

Linked pathways
Glycolysis via Dihydroxyacetone phosphate